A KEGG organism pathway
Organism: Yersinia pseudotuberculosis IP 32953 (serotype I) (Prokaryotes > Bacteria > Enterobacteria > Yersinia)
Projected from a reference pathway through KEGG orthologs, so not all of it need apply to this organism.

Reaction sequence 1
Step 1: Choline => Betaine aldehyde. Choline + Acceptor <=> Betaine aldehyde + Reduced acceptor (R01025, EC 1.1.99.1). Catalysed by choline dehydrogenase: betA (YPTB1195).
Step 2: Betaine aldehyde => Betaine. Betaine aldehyde + NAD+ + H2O <=> Betaine + NADH + 2 H+ (R02565, EC 1.2.1.8). Catalysed by betaine-aldehyde dehydrogenase: betB (YPTB1196). Alternatively: Betaine aldehyde + NADP+ + H2O <=> Betaine + NADPH + 2 H+ (R02566, EC 1.2.1.8). Catalysed by betaine-aldehyde dehydrogenase: betB.

Reaction sequence 2 (genes listed for only part of it)
Step 1: Tetrahydrofolate <=> 5,10-Methylenetetrahydrofolate. 5,10-Methylenetetrahydrofolate + Glycine + H2O <=> Tetrahydrofolate + L-Serine (R00945, EC 2.1.2.1). Catalysed by glycine hydroxymethyltransferase: glyA (YPTB2869).
Step 2: 5,10-Methylenetetrahydrofolate <=> 5,10-Methenyltetrahydrofolate. 5,10-Methylenetetrahydrofolate + NADP+ <=> 5,10-Methenyltetrahydrofolate + NADPH (R01220, EC 1.5.1.5). Catalysed by methylenetetrahydrofolate dehydrogenase (NADP+) / methenyltetrahydrofolate cyclohydrolase: folD (YPTB1037).
Step 3: 5,10-Methenyltetrahydrofolate <=> 10-Formyltetrahydrofolate. 5,10-Methenyltetrahydrofolate + H2O <=> 10-Formyltetrahydrofolate + H+ (R01655, EC 3.5.4.9). Catalysed by methylenetetrahydrofolate dehydrogenase (NADP+) / methenyltetrahydrofolate cyclohydrolase: folD.
Step 4: 10-Formyltetrahydrofolate <=> Tetrahydrofolate. Reaction R00943. No gene is listed for this step.

Further reactions
L-Methionine => S-Adenosyl-L-methionine. Orthophosphate + Diphosphate + S-Adenosyl-L-methionine <=> ATP + L-Methionine + H2O (R00177, EC 2.5.1.6). Catalysed by S-adenosylmethionine synthetase: metK (YPTB3203).
5-Methyltetrahydrofolate <=> Tetrahydrofolate. 5-Methyltetrahydrofolate + L-Homocysteine <=> Tetrahydrofolate + L-Methionine (R00946, EC 2.1.1.13). Catalysed by 5-methyltetrahydrofolate--homocysteine methyltransferase: metH (YPTB3653).
Tetrahydrofolate <=> 5,10-Methylenetetrahydrofolate. [Protein]-S8-aminomethyldihydrolipoyllysine + Tetrahydrofolate <=> Dihydrolipoylprotein + 5,10-Methylenetetrahydrofolate + Ammonia (R04125, EC 2.1.2.10). Catalysed by glycine cleavage system T protein (aminomethyltransferase): gcvT (YPTB3182).
5,10-Methylenetetrahydrofolate <=> Dihydrofolate. dUMP + 5,10-Methylenetetrahydrofolate <=> Dihydrofolate + dTMP (R02101, EC 2.1.1.45). Catalysed by thymidylate synthase: thyA (YPTB3033).
Dihydrofolate <=> Tetrahydrofolate. Tetrahydrofolate + NAD+ <=> Dihydrofolate + NADH + H+ (R00936, EC 1.5.1.3). Catalysed by dihydrofolate reductase: folA (YPTB0628).
Dihydrofolate <=> Tetrahydrofolate. Tetrahydrofolate + NADP+ <=> Dihydrofolate + NADPH + H+ (R00939, EC 1.5.1.3). Catalysed by dihydrofolate reductase: folA.
5,10-Methylenetetrahydrofolate => 5-Methyltetrahydrofolate. 5-Methyltetrahydrofolate + NAD+ <=> 5,10-Methylenetetrahydrofolate + NADH + H+ (R07168, EC 1.5.1.54). Catalysed by methylenetetrahydrofolate reductase (NADH): metF (YPTB0107), YPTB0345.
5,10-Methenyltetrahydrofolate => Folinic acid. Folinic acid <=> 5,10-Methenyltetrahydrofolate + H2O (R02300, EC 2.1.2.10). Catalysed by glycine cleavage system T protein (aminomethyltransferase): gcvT.
Folinic acid => 5,10-Methenyltetrahydrofolate. ATP + Folinic acid + H+ <=> ADP + Orthophosphate + 5,10-Methenyltetrahydrofolate (R02301, EC 6.3.3.2). Catalysed by 5-formyltetrahydrofolate cyclo-ligase: YPTB3188.
5,10-Methenyltetrahydrofolate => Tetrahydrofolate. 5'-Phosphoribosylglycinamide + 5,10-Methenyltetrahydrofolate + H2O <=> 5'-Phosphoribosyl-N-formylglycinamide + Tetrahydrofolate (R04326, EC 2.1.2.2). Catalysed by phosphoribosylglycinamide formyltransferase 1: purN (YPTB2796).
10-Formyltetrahydrofolate => Tetrahydrofolate. 10-Formyltetrahydrofolate + H2O <=> Formate + Tetrahydrofolate (R00944, EC 3.5.1.10). Catalysed by formyltetrahydrofolate deformylase: purU (YPTB2097).
10-Formyltetrahydrofolate <=> Tetrahydrofolate. 10-Formyltetrahydrofolate + 5'-Phosphoribosylglycinamide <=> Tetrahydrofolate + 5'-Phosphoribosyl-N-formylglycinamide (R04325, EC 2.1.2.2). Catalysed by phosphoribosylglycinamide formyltransferase 1: purN.
10-Formyltetrahydrofolate <=> Tetrahydrofolate. 10-Formyltetrahydrofolate + 1-(5'-Phosphoribosyl)-5-amino-4-imidazolecarboxamide <=> Tetrahydrofolate + 1-(5'-Phosphoribosyl)-5-formamido-4-imidazolecarboxamide (R04560, EC 2.1.2.3). Catalysed by phosphoribosylaminoimidazolecarboxamide formyltransferase / IMP cyclohydrolase: purH (YPTB0300).
Folate => Tetrahydrofolate. Tetrahydrofolate + 2 NAD+ <=> Folate + 2 NADH + 2 H+ (R00937, EC 1.5.1.3). Catalysed by dihydrofolate reductase: folA.
Folate => Tetrahydrofolate. Tetrahydrofolate + 2 NADP+ <=> Folate + 2 NADPH + 2 H+ (R00940, EC 1.5.1.3). Catalysed by dihydrofolate reductase: folA.
Folate <=> Dihydrofolate. Dihydrofolate + NAD+ <=> Folate + NADH + H+ (R02235, EC 1.5.1.3). Catalysed by dihydrofolate reductase: folA.
Folate <=> Dihydrofolate. Dihydrofolate + NADP+ <=> Folate + NADPH + H+ (R02236, EC 1.5.1.3). Catalysed by dihydrofolate reductase: folA.

Other genes on the map
gcvP (YPTB3180): Glycine cleavage system P-protein. [K00281; EC 1.4.4.2]
YPTB0118: putative pyridine nucleotide-disulphide oxidoreductase [K00382; EC 1.8.1.4]
lpdA (YPTB0715): dihydrolipoamide dehydrogenase [K00382; EC 1.8.1.4]
gcsH (YPTB3181): glycine cleavage system H protein. [K02437]

Name of this pathway: One carbon pool by folate - Yersinia pseudotuberculosis IP 32953 (serotype I)
KEGG pathway yps00670
Class: Metabolism > Metabolism of cofactors and vitamins

Modules complete in this genome
Tetrahydrofolate biosynthesis, GTP => THF (M00126)
Betaine biosynthesis, choline => betaine (M00555)
Glycine cleavage system (M00621)
